Streptomycin biosynthesis in Oleispira antarctica RB-8
Subsystem of KBase model GCF_000967895.1, a genome-scale metabolic model of Oleispira antarctica RB-8. It holds 5 reactions and 6 genes.
The model file names no subsystems; reactions are grouped by the subsystem or pathway that their identifiers have in BiGG, VMH, KEGG or MetaCyc, so a group may be only a fragment of its pathway.

1. dTTP:alpha-D-glucose-1-phosphate thymidylyltransferase (rxn01675_c0), EC 2.7.7.24
   Glucose-1-phosphate + TTP ⇌ PPi + dTDPglucose  (cytosol)
   Genes: OLEAN_RS04610

2. dTDPglucose 4,6-hydro-lyase (rxn01997_c0), EC 4.2.1.46
   dTDPglucose → H2O + dTDP-4-oxo-6-deoxy-D-glucose  (cytosol)
   Genes: OLEAN_RS09975

3. dTDP-4-dehydro-6-deoxy-D-glucose 3,5-epimerase (rxn02000_c0), EC 5.1.3.13
   dTDP-4-oxo-6-deoxy-D-glucose ⇌ dTDP-4-oxo-L-rhamnose  (cytosol)
   Genes: OLEAN_RS09985

4. dTDP-6-deoxy-L-mannose:NADP+ 4-oxidoreductase (rxn02003_c0), EC 1.1.1.133
   NADP + dTDP-rhamnose ⇌ NADPH + H+ + dTDP-4-oxo-L-rhamnose  (cytosol)
   Genes: OLEAN_RS09980 and OLEAN_RS01570

5. 1D-myo-Inositol 3-phosphate phosphohydrolase (rxn00883_c0), EC 3.1.3.25
   H2O + Inositol 3-phosphate → Phosphate + L-Inositol  (cytosol)
   Genes: OLEAN_RS07520